iCTH754 (maranasgroup/iCTH669): Valine, leucine and isoleucine biosynthesis
Organism: an organism or community that the file does not name
7 reactions and 10 genes.
The model file names no subsystems; reactions are grouped by the subsystem or pathway that their identifiers have in BiGG, VMH, KEGG or MetaCyc, so a group may be only a fragment of its pathway.

- NAD_c + D erythro 3 Methylmalate c => 2 Oxobutyrate c + CO2_c + NADH_c in the cytosol. Methylmalate oxidoreductase (NAD) (EC 1.1.1.85), encoded by CLO1313_RS14645_CDS_1. Rhea 25771, 32715, 32716, 32717, 32718; KEGG R00994; MetaNetX MNXR14719.
- 2 Hydroxyethyl ThPP c + 2 Oxobutyrate c => 2 Aceto 2 hydroxybutanoate c + TPP_c in the cytosol. Acetolactate synthase, 2-Aceto-2-hydroxybutanoate forming (EC 2.2.1.6), encoded by CLO1313_RS00530_CDS_1 or CLO1313_RS00535_CDS_1 or CLO1313_RS01575_CDS_1 or GenBank_acetolactate_synthase,_large_subunit,_biosynthetic_type_2516 or GenBank_acetolactate_synthase,_small_subunit or GenBank_acetolactate_synthase,_large_subunit,_biosynthetic_type_2714. Rhea 27654, 27655, 27656, 27657; KEGG R04673, R08648; MetaNetX MNXR385.
- 2 Aceto 2 hydroxybutanoate c <=> (R)-3-Hydroxy-3-methyl-2-oxopentanoate in the cytosol. Ketol-acid reductoisomerase (EC 1.1.1.86, 5.4.99.3), encoded by GenBank_ketol__acid_reductoisomerase. Rhea 25404, 25405, 25406, 25407; KEGG R05069; MetaNetX MNXR15893.
- (R)-3-Hydroxy-3-methyl-2-oxopentanoate + H plus c + NADPH_c <=> 2 3 Dihydroxy 3 methylvalerate c + NADP_c in the cytosol. Ketol-acid reductoisomerase, (R)-2,3-Dihydroxy-3-methylpentanoate forming (EC 1.1.1.86), encoded by GenBank_ketol__acid_reductoisomerase. KEGG R05068; MetaNetX MNXR15892.
- 2 3 Dihydroxy isovalerate c + NADP_c <=> 2 Oxo 3 hydroxyisovalerate c + H plus c + NADPH_c in the cytosol. Ketol-acid reductoisomerase, (R)-2,3-Dihydroxy-3-methylbutanoate forming (EC 1.1.1.86), encoded by GenBank_ketol__acid_reductoisomerase. Rhea 31139, 31140, 31141, 31142; KEGG R04440; MetaNetX MNXR15675. Closed in the default model.
- ALCTT_c <=> 2 Oxo 3 hydroxyisovalerate c in the cytosol. Ketol-acid reductoisomerase,  3-Hydroxy-3-methyl-2-oxobutanoic acid forming (EC 1.1.1.86, 5.4.99.3), encoded by GenBank_ketol__acid_reductoisomerase. Rhea 16361, 16362, 16363, 16364, 31255, 31256, 31257, 31258; KEGG R03052, R05071; MetaNetX MNXR6714. Closed in the default model.
- Citramalate_c <=> Citraconate_c + H2O_c in the cytosol. (R)-2-Methylmalate hydro-lyase (EC 4.2.1.35), encoded by CLO1313_RS14655_CDS_1 or CLO1313_RS14650_CDS_1. Rhea 22332, 22333, 22334, 22335; KEGG R03896; MetaNetX MNXR7636.